AGORA2 Salmonella enterica subsp enterica serovar Newport str CVM 4176: Pyruvate metabolism
Organism: Salmonella enterica subsp enterica serovar Newport str CVM 4176
34 reactions and 65 genes.

reaction | equation | compartment | EC | gene rule | PMID
S-(2-Hydroxyacyl)glutathione hydrolase | H2O + S-(2-Hydroxyacyl)glutathione <-> 2-Hydroxy carboxylate + Reduced glutathione | cytosol | - | WP_000286133.1 | -
Lactoylglutathione Lyase | Reduced glutathione + methylglyoxal -> (R)-S-lactoylglutathionate(1-) | cytosol | 4.4.1.5 | SEEN176_RS38350 or WP_001237787.1 | -
Hydroxyacylglutathione Hydrolase | H2O + (R)-S-lactoylglutathionate(1-) -> Reduced glutathione + H+ + D-lactate | cytosol | 3.1.2.6 | (WP_001052778.1 or SEEN176_RS42770) or WP_000286133.1 | -
D-Lactate dehydrogenase irreversible | 2 Ferricytochrome c + D-lactate -> 2 Ferrocytochrome C + 2 H+ + Pyruvate | cytosol | 1.1.2.4, 1.1.2.5 | WP_000095232.1 or SEEN176_RS30400 or SEEN176_RS37915 | -
2-aceto-2-hydroxybutanoate synthase | 2-Oxobutanoate + H+ + Pyruvate -> (S)-2-Aceto-2-hydroxybutanoate + CO2 | cytosol | 2.2.1.6 | WP_000168439.1 | -
acetylenedicarboxylate carboxy-lyase (pyruvate-forming) | Acetylenedicarboxylate + H2O + H+ <-> CO2 + Pyruvate | cytosol | - | WP_001173251.1 | -
D-Lactate Dehydrogenase | D-lactate + NAD+ <-> H+ + NADH + Pyruvate | cytosol | 1.1.1.28 | (SEEN176_RS30400 or WP_000095232.1 or SEEN176_RS37915) or (SEEN176_RS30400 or WP_000095232.1 or SEEN176_RS37915) | -
pyruvate formate lyase | CoA + Pyruvate -> Acetyl-CoA + Formate | cytosol | 2.3.1.54 | (SEEN176_RS43340 or SEEN176_RS48270 or SEEN176_RS41060 or SEEN176_RS40610) or (SEEN176_RS40620 or SEEN176_RS41055 or SEEN176_RS48275) | -
acetaldehyde dehydrogenase (acetylating) | Acetaldehyde + CoA + NAD+ <-> Acetyl-CoA + H+ + NADH | cytosol | 1.2.1.10 | SEEN176_RS30890 or SEEN176_RS31530 | -
Acetyl-CoA:carbon-dioxide ligase (ADP-forming) | Acetyl-CoA + Carboxybiotin-carboxyl-carrier protein -> Holocarboxylase (biotin covalent bound to Lys residue of apoC) + Malonyl-CoA | cytosol | 6.4.1.2 | SEEN176_RS47225 and SEEN176_RS32015 | -
Pyruvate-flavodoxin oxidoreductase (EC 1.2.7.-) | Acetyl-CoA + CO2 + Reduced ferredoxin <-> CoA + Oxidized ferredoxin + H+ + Pyruvate | cytosol | 1.2.7.1 | SEEN176_RS30415 | -
pyruvate oxidase | H2O + Pyruvate + Ubiquinone-8 -> Acetate + CO2 + Ubiquinol-8 | cytosol | 1.2.2.2 | SEEN176_RS40780 | -
acetate kinase | Acetate + ATP <-> Acetyl phosphate + ADP | cytosol | 2.7.2.1 | (SEEN176_RS32165 or WP_000095689.1 or SEEN176_RS43335) or (SEEN176_RS43335 or WP_000120647.1 or WP_001001860.1) | -
acylphosphatase (2) | Acetyl phosphate + H2O -> Acetate + H+ + phosphate | cytosol | 3.6.1.7 | SEEN176_RS40065 | -
Pyrophosphate:acetate phosphotransferase | Acetate + Diphosphate -> Acetyl phosphate + phosphate | cytosol | - | WP_000855337.1 or SEEN176_RS28360 or WP_000428751.1 or SEEN176_RS27650 | -
phosphotransacetylase | Acetyl-CoA + phosphate <-> Acetyl phosphate + CoA | cytosol | 2.3.1.8 | SEEN176_RS32160 or WP_000086692.1 or WP_000310971.1 | -
pyruvate decarboxylase | H+ + Pyruvate -> Acetaldehyde + CO2 | cytosol | 4.1.1.1 | SEEN176_RS31820 or SEEN176_RS31820 | -
pyruvate oxidase | H+ + O2 + phosphate + Pyruvate -> Acetyl phosphate + CO2 + Hydrogen peroxide | cytosol | 1.2.3.3 | WP_000815313.1 | -
D-lactate dehydrogenase | D-lactate + Ubiquinone-8 -> Pyruvate + Ubiquinol-8 | cytosol | 1.1.2.4 | SEEN176_RS37915 or WP_000095232.1 or SEEN176_RS30400 | -
L-Citramalyl-CoA hydro-lyase | (3S)-citramalyl-CoA(5-) <-> H2O + itaconyl-CoA(5-) | cytosol | - | SEEN176_RS36425 or WP_000704739.1 | -
aldehyde dehydrogenase (aminoacetaldehyde, nad[c]) | Aminoacetaldehyde + H2O + NAD+ <-> Glycine + 2 H+ + NADH | cytosol | 1.2.1.3 | WP_001097680.1 or SEEN176_RS43900 or WP_000183988.1 or WP_000153505.1 | -
(R)-Acetoin racemase | (R)-Acetoin <-> (S)-Acetoin | cytosol | - | SEEN176_RS33015 or WP_000816287.1 or SEEN176_RS48105 | -
2-Oxogluterate synthase | CO2 + NADH + Succinyl-CoA -> 2-Oxoglutarate + CoA + NAD+ | cytosol | 1.2.4.2, 1.8.1.4, 2.3.1.61 | SEEN176_RS46300 or SEEN176_RS46295 or WP_000972963.1 | -
alcohol dehydrogenase (glycerol) | D-Glyceraldehyde + H+ + NADH <-> Glycerol + NAD+ | cytosol | 1.1.1.1 | SEEN176_RS30890 or WP_000864928.1 or SEEN176_RS27745 or WP_000152557.1 or SEEN176_RS30015 | -
2-Hydroxyethylenedicarboxylate hydro-lyase | enol-Oxaloacetate <-> Acetylenedicarboxylate + H2O | cytosol | - | WP_001173251.1 | -
Lactaldehyde Dehydrogenase | H2O + (S)-lactaldehyde + NAD+ -> 2 H+ + L-lactate + NADH | cytosol | 1.2.1.22 | SEEN176_RS33940 or SEEN176_RS47925 | -
S lactate acetaldehyde lyase formate forming | L-lactate -> Acetaldehyde + Formate | cytosol | - | SEEN176_RS45755 | -
L-Lactate dehydrogenase, irreversible | 2 Ferricytochrome c + L-lactate -> 2 Ferrocytochrome C + 2 H+ + Pyruvate | cytosol | - | SEEN176_RS35610 | -
L-Lactate dehydrogenase (ubiquinone) | L-lactate + Ubiquinone-8 -> Pyruvate + Ubiquinol-8 | cytosol | 1.1.2.3 | SEEN176_RS35610 | -
L-Lactate dehydrogenase (menaquinone) | L-lactate + Menaquinone 8 -> Menaquinol 8 + Pyruvate | cytosol | 1.1.2.3 | SEEN176_RS35610 | -
Lactaldehyde reductase (glycolaldehyde) | glycolaldehyde + H+ + NADH <-> 1,2-Ethanediol + NAD+ | cytosol | - | WP_000009249.1 | -
Malic Enzyme (NADP) | L-malate + NADP+ -> CO2 + NADPH + Pyruvate | cytosol | 1.1.1.40 | WP_000344299.1 or SEEN176_RS34120 | -
Methylglyoxal Synthase | Dihydroxyacetone phosphate -> methylglyoxal + phosphate | cytosol | 4.2.3.3 | SEEN176_RS40100 or WP_000424187.1 | -
phosphoenolpyruvate carboxylase | CO2 + H2O + Phosphoenolpyruvate -> H+ + Oxaloacetate + phosphate | cytosol | 4.1.1.31 | SEEN176_RS48295 or WP_001005548.1 | -